One subsystem of Path2Models BMID000000141414, a genome-scale metabolic model of Legionella pneumophila serogroup 1 (strain 2300/99 Alcoy): 2 reactions and 1 gene.
The model assigns no subsystems; reactions are grouped by the KEGG pathway of their KEGG reaction, so a group may be only a fragment of its pathway. Arrows are two-way because the pipeline did not curate directions.

reaction | equation | compartment | EC | gene rule | PMID
4-fluoromuconolactone lactonohydrolase | H2O + 4-Fluoromuconolactone <-> 2 H(+) + maleylacetate + fluoride | intracellular | 3.1.1.45 | lpa_02362 | -
5-fluoromuconolactone lactonohydrolase | H2O + 5-Fluoromuconolactone <-> 2 H(+) + maleylacetate + fluoride | intracellular | 3.1.1.45 | lpa_02362 | -

Subsystem: Fluorobenzoate degradation